Phosphatidylcholine-sterol acyltransferase (gene LCAT, UniProt P04180, HMDBP00069, locus 16q22.1); also called Lecithin-cholesterol acyltransferase, Phospholipid-cholesterol acyltransferase (part 8 of 10)

Organism: Homo sapiens

Associated metabolites:
PC(22:5(4Z,7Z,10Z,13Z,19Z)-O(16,17)/20:3(8Z,11Z,14Z)); PC(22:5(4Z,7Z,10Z,13Z,19Z)-O(16,17)/20:4(5Z,8Z,11Z,14Z)); PC(22:5(4Z,7Z,10Z,13Z,19Z)-O(16,17)/20:4(8Z,11Z,14Z,17Z)); PC(22:5(4Z,7Z,10Z,13Z,19Z)-O(16,17)/20:5(5Z,8Z,11Z,14Z,17Z)); PC(22:5(4Z,7Z,10Z,13Z,19Z)-O(16,17)/22:0); PC(22:5(4Z,7Z,10Z,13Z,19Z)-O(16,17)/22:1(13Z)); PC(22:5(4Z,7Z,10Z,13Z,19Z)-O(16,17)/22:2(13Z,16Z)); PC(22:5(4Z,7Z,10Z,13Z,19Z)-O(16,17)/22:3(10Z,13Z,16Z)); PC(22:5(4Z,7Z,10Z,13Z,19Z)-O(16,17)/22:4(7Z,10Z,13Z,16Z)); PC(22:5(4Z,7Z,10Z,13Z,19Z)-O(16,17)/22:5(4Z,7Z,10Z,13Z,16Z)); PC(22:5(4Z,7Z,10Z,13Z,19Z)-O(16,17)/22:5(7Z,10Z,13Z,16Z,19Z)); PC(22:5(4Z,7Z,10Z,13Z,19Z)-O(16,17)/22:6(4Z,7Z,10Z,13Z,16Z,19Z)); PC(22:5(4Z,7Z,10Z,13Z,19Z)-O(16,17)/24:0); PC(22:5(4Z,7Z,10Z,13Z,19Z)-O(16,17)/24:1(15Z)); PC(22:5(4Z,7Z,10Z,13Z,19Z)-O(16,17)/2:0); PC(22:5(4Z,7Z,10Z,13Z,19Z)-O(16,17)/DiMe(11,3)); PC(22:5(4Z,7Z,10Z,13Z,19Z)-O(16,17)/DiMe(11,5)); PC(22:5(4Z,7Z,10Z,13Z,19Z)-O(16,17)/DiMe(13,5)); PC(22:5(4Z,7Z,10Z,13Z,19Z)-O(16,17)/DiMe(9,3)); PC(22:5(4Z,7Z,10Z,13Z,19Z)-O(16,17)/DiMe(9,5)); PC(22:5(4Z,7Z,10Z,13Z,19Z)-O(16,17)/P-16:0); PC(22:5(4Z,7Z,10Z,13Z,19Z)-O(16,17)/P-18:0); PC(22:5(4Z,7Z,10Z,13Z,19Z)-O(16,17)/P-18:1(11Z)); PC(22:5(4Z,7Z,10Z,13Z,19Z)-O(16,17)/P-18:1(9Z)); PC(22:5(7Z,10Z,13Z,16Z,19Z)/18:1(12Z)-2OH(9,10)); PC(22:5(7Z,10Z,13Z,16Z,19Z)/18:1(12Z)-O(9S,10R)); PC(22:5(7Z,10Z,13Z,16Z,19Z)/18:1(9Z)-O(12,13)); PC(22:5(7Z,10Z,13Z,16Z,19Z)/18:2(10E,12Z)+=O(9)); PC(22:5(7Z,10Z,13Z,16Z,19Z)/18:2(9Z,11E)+=O(13)); PC(22:5(7Z,10Z,13Z,16Z,19Z)/18:3(10,12,15)-OH(9)); PC(22:5(7Z,10Z,13Z,16Z,19Z)/18:3(9,11,15)-OH(13)); PC(22:5(7Z,10Z,13Z,16Z,19Z)/20:3(5Z,11Z,14Z)-O(8,9)); PC(22:5(7Z,10Z,13Z,16Z,19Z)/20:3(5Z,8Z,11Z)-O(14R,15S)); PC(22:5(7Z,10Z,13Z,16Z,19Z)/20:3(5Z,8Z,14Z)-O(11S,12R)); PC(22:5(7Z,10Z,13Z,16Z,19Z)/20:3(6,8,11)-OH(5)); PC(22:5(7Z,10Z,13Z,16Z,19Z)/20:3(8Z,11Z,14Z)-2OH(5,6)); PC(22:5(7Z,10Z,13Z,16Z,19Z)/20:3(8Z,11Z,14Z)-O(5,6)); PC(22:5(7Z,10Z,13Z,16Z,19Z)/20:4(5E,8Z,12Z,14Z)-OH(11R)); PC(22:5(7Z,10Z,13Z,16Z,19Z)/20:4(5Z,7E,11Z,14Z)-OH(9)); PC(22:5(7Z,10Z,13Z,16Z,19Z)/20:4(5Z,8Z,10E,14Z)-OH(12S)); PC(22:5(7Z,10Z,13Z,16Z,19Z)/20:4(5Z,8Z,11Z,13E)+=O(15)); PC(22:5(7Z,10Z,13Z,16Z,19Z)/20:4(5Z,8Z,11Z,13E)-OH(15S)); PC(22:5(7Z,10Z,13Z,16Z,19Z)/20:4(5Z,8Z,11Z,14Z)-OH(16R)); PC(22:5(7Z,10Z,13Z,16Z,19Z)/20:4(5Z,8Z,11Z,14Z)-OH(17)); PC(22:5(7Z,10Z,13Z,16Z,19Z)/20:4(5Z,8Z,11Z,14Z)-OH(18R)); PC(22:5(7Z,10Z,13Z,16Z,19Z)/20:4(5Z,8Z,11Z,14Z)-OH(19S)); PC(22:5(7Z,10Z,13Z,16Z,19Z)/20:4(5Z,8Z,11Z,14Z)-OH(20)); PC(22:5(7Z,10Z,13Z,16Z,19Z)/20:4(6E,8Z,11Z,13E)-2OH(5S,15S)); PC(22:5(7Z,10Z,13Z,16Z,19Z)/20:4(6E,8Z,11Z,14Z)+=O(5)); PC(22:5(7Z,10Z,13Z,16Z,19Z)/20:4(6E,8Z,11Z,14Z)-OH(5S)); PC(22:5(7Z,10Z,13Z,16Z,19Z)/20:4(6Z,8E,10E,14Z)-2OH(5S,12R)); PC(22:5(7Z,10Z,13Z,16Z,19Z)/20:4(7E,9E,11Z,13E)-3OH(5S,6R,15S)); PC(22:5(7Z,10Z,13Z,16Z,19Z)/20:4(8Z,11Z,14Z,17Z)-2OH(5S,6R)); PC(22:5(7Z,10Z,13Z,16Z,19Z)/20:5(5Z,8Z,10E,14Z,17Z)-OH(12)); PC(22:5(7Z,10Z,13Z,16Z,19Z)/20:5(5Z,8Z,11Z,14Z,16E)-OH(18)); PC(22:5(7Z,10Z,13Z,16Z,19Z)/20:5(5Z,8Z,11Z,14Z,16E)-OH(18R)); PC(22:5(7Z,10Z,13Z,16Z,19Z)/20:5(6E,8Z,11Z,14Z,17Z)-OH(5)); PC(22:5(7Z,10Z,13Z,16Z,19Z)/20:5(7Z,9Z,11E,13E,17Z)-3OH(5,6,15)); PC(22:5(7Z,10Z,13Z,16Z,19Z)/22:5(4Z,7Z,10Z,13Z,19Z)-O(16,17)); PC(22:5(7Z,10Z,13Z,16Z,19Z)/22:6(4Z,7Z,10Z,12E,16Z,19Z)-OH(14)); PC(22:5(7Z,10Z,13Z,16Z,19Z)/22:6(4Z,7Z,10Z,13E,15E,19Z)-OH(17)); PC(22:5(7Z,10Z,13Z,16Z,19Z)/22:6(4Z,7Z,11E,13Z,15E,19Z)-2OH(10S,17)); PC(22:5(7Z,10Z,13Z,16Z,19Z)/22:6(4Z,8Z,10Z,13Z,16Z,19Z)-OH(7)); PC(22:5(7Z,10Z,13Z,16Z,19Z)/22:6(5Z,7Z,10Z,13Z,16Z,19Z)-OH(4)); PC(22:5(7Z,10Z,13Z,16Z,19Z)/22:6(5Z,8E,10Z,13Z,15E,19Z)-2OH(7S, 17S)); PC(22:5(7Z,10Z,13Z,16Z,19Z)/5-iso PGF2VI); PC(22:5(7Z,10Z,13Z,16Z,19Z)/6 keto-PGF1alpha); PC(22:5(7Z,10Z,13Z,16Z,19Z)/LTE4); PC(22:5(7Z,10Z,13Z,16Z,19Z)/PGD1); PC(22:5(7Z,10Z,13Z,16Z,19Z)/PGD2); PC(22:5(7Z,10Z,13Z,16Z,19Z)/PGE1); PC(22:5(7Z,10Z,13Z,16Z,19Z)/PGE2); PC(22:5(7Z,10Z,13Z,16Z,19Z)/PGF1alpha); PC(22:5(7Z,10Z,13Z,16Z,19Z)/PGF2alpha); PC(22:5(7Z,10Z,13Z,16Z,19Z)/PGJ2); PC(22:5(7Z,10Z,13Z,16Z,19Z)/TXB2); PC(22:6(4Z,7Z,10Z,12E,16Z,19Z)-OH(14)/14:0); PC(22:6(4Z,7Z,10Z,12E,16Z,19Z)-OH(14)/14:1(9Z)); PC(22:6(4Z,7Z,10Z,12E,16Z,19Z)-OH(14)/15:0); PC(22:6(4Z,7Z,10Z,12E,16Z,19Z)-OH(14)/16:0); PC(22:6(4Z,7Z,10Z,12E,16Z,19Z)-OH(14)/16:1(9Z)); PC(22:6(4Z,7Z,10Z,12E,16Z,19Z)-OH(14)/17:0); PC(22:6(4Z,7Z,10Z,12E,16Z,19Z)-OH(14)/18:0); PC(22:6(4Z,7Z,10Z,12E,16Z,19Z)-OH(14)/18:1(11Z)); PC(22:6(4Z,7Z,10Z,12E,16Z,19Z)-OH(14)/18:1(9Z)); PC(22:6(4Z,7Z,10Z,12E,16Z,19Z)-OH(14)/18:2(9Z,12Z)); PC(22:6(4Z,7Z,10Z,12E,16Z,19Z)-OH(14)/18:3(6Z,9Z,12Z)); PC(22:6(4Z,7Z,10Z,12E,16Z,19Z)-OH(14)/18:3(9Z,12Z,15Z)); PC(22:6(4Z,7Z,10Z,12E,16Z,19Z)-OH(14)/18:4(6Z,9Z,12Z,15Z)); PC(22:6(4Z,7Z,10Z,12E,16Z,19Z)-OH(14)/20:0); PC(22:6(4Z,7Z,10Z,12E,16Z,19Z)-OH(14)/20:1(11Z)); PC(22:6(4Z,7Z,10Z,12E,16Z,19Z)-OH(14)/20:2(11Z,14Z)); PC(22:6(4Z,7Z,10Z,12E,16Z,19Z)-OH(14)/20:3(5Z,8Z,11Z)); PC(22:6(4Z,7Z,10Z,12E,16Z,19Z)-OH(14)/20:3(8Z,11Z,14Z)); PC(22:6(4Z,7Z,10Z,12E,16Z,19Z)-OH(14)/20:4(5Z,8Z,11Z,14Z)); PC(22:6(4Z,7Z,10Z,12E,16Z,19Z)-OH(14)/20:4(8Z,11Z,14Z,17Z)); PC(22:6(4Z,7Z,10Z,12E,16Z,19Z)-OH(14)/20:5(5Z,8Z,11Z,14Z,17Z)); PC(22:6(4Z,7Z,10Z,12E,16Z,19Z)-OH(14)/22:0); PC(22:6(4Z,7Z,10Z,12E,16Z,19Z)-OH(14)/22:1(13Z)); PC(22:6(4Z,7Z,10Z,12E,16Z,19Z)-OH(14)/22:2(13Z,16Z)); PC(22:6(4Z,7Z,10Z,12E,16Z,19Z)-OH(14)/22:3(10Z,13Z,16Z)); PC(22:6(4Z,7Z,10Z,12E,16Z,19Z)-OH(14)/22:4(7Z,10Z,13Z,16Z)); PC(22:6(4Z,7Z,10Z,12E,16Z,19Z)-OH(14)/22:5(4Z,7Z,10Z,13Z,16Z)); PC(22:6(4Z,7Z,10Z,12E,16Z,19Z)-OH(14)/22:5(7Z,10Z,13Z,16Z,19Z)); PC(22:6(4Z,7Z,10Z,12E,16Z,19Z)-OH(14)/22:6(4Z,7Z,10Z,13Z,16Z,19Z)); PC(22:6(4Z,7Z,10Z,12E,16Z,19Z)-OH(14)/24:0); PC(22:6(4Z,7Z,10Z,12E,16Z,19Z)-OH(14)/24:1(15Z)); PC(22:6(4Z,7Z,10Z,12E,16Z,19Z)-OH(14)/2:0); PC(22:6(4Z,7Z,10Z,12E,16Z,19Z)-OH(14)/DiMe(11,3)); PC(22:6(4Z,7Z,10Z,12E,16Z,19Z)-OH(14)/DiMe(13,5)); PC(22:6(4Z,7Z,10Z,12E,16Z,19Z)-OH(14)/DiMe(9,3)); PC(22:6(4Z,7Z,10Z,12E,16Z,19Z)-OH(14)/DiMe(9,5)); PC(22:6(4Z,7Z,10Z,12E,16Z,19Z)-OH(14)/P-16:0); PC(22:6(4Z,7Z,10Z,12E,16Z,19Z)-OH(14)/P-18:0); PC(22:6(4Z,7Z,10Z,12E,16Z,19Z)-OH(14)/P-18:1(11Z)); PC(22:6(4Z,7Z,10Z,12E,16Z,19Z)-OH(14)/P-18:1(9Z)); PC(22:6(4Z,7Z,10Z,13E,15E,19Z)-OH(17)/14:0); PC(22:6(4Z,7Z,10Z,13E,15E,19Z)-OH(17)/14:1(9Z)); PC(22:6(4Z,7Z,10Z,13E,15E,19Z)-OH(17)/15:0); PC(22:6(4Z,7Z,10Z,13E,15E,19Z)-OH(17)/16:0); PC(22:6(4Z,7Z,10Z,13E,15E,19Z)-OH(17)/16:1(9Z)); PC(22:6(4Z,7Z,10Z,13E,15E,19Z)-OH(17)/17:0); PC(22:6(4Z,7Z,10Z,13E,15E,19Z)-OH(17)/18:0); PC(22:6(4Z,7Z,10Z,13E,15E,19Z)-OH(17)/18:1(11Z)); PC(22:6(4Z,7Z,10Z,13E,15E,19Z)-OH(17)/18:1(9Z)); PC(22:6(4Z,7Z,10Z,13E,15E,19Z)-OH(17)/18:2(9Z,12Z)); PC(22:6(4Z,7Z,10Z,13E,15E,19Z)-OH(17)/18:3(6Z,9Z,12Z)); PC(22:6(4Z,7Z,10Z,13E,15E,19Z)-OH(17)/18:3(9Z,12Z,15Z)); PC(22:6(4Z,7Z,10Z,13E,15E,19Z)-OH(17)/18:4(6Z,9Z,12Z,15Z)); PC(22:6(4Z,7Z,10Z,13E,15E,19Z)-OH(17)/20:0); PC(22:6(4Z,7Z,10Z,13E,15E,19Z)-OH(17)/20:1(11Z)); PC(22:6(4Z,7Z,10Z,13E,15E,19Z)-OH(17)/20:2(11Z,14Z)); PC(22:6(4Z,7Z,10Z,13E,15E,19Z)-OH(17)/20:3(5Z,8Z,11Z)); PC(22:6(4Z,7Z,10Z,13E,15E,19Z)-OH(17)/20:3(8Z,11Z,14Z)); PC(22:6(4Z,7Z,10Z,13E,15E,19Z)-OH(17)/20:4(5Z,8Z,11Z,14Z)); PC(22:6(4Z,7Z,10Z,13E,15E,19Z)-OH(17)/20:4(8Z,11Z,14Z,17Z)); PC(22:6(4Z,7Z,10Z,13E,15E,19Z)-OH(17)/20:5(5Z,8Z,11Z,14Z,17Z)); PC(22:6(4Z,7Z,10Z,13E,15E,19Z)-OH(17)/22:0); PC(22:6(4Z,7Z,10Z,13E,15E,19Z)-OH(17)/22:1(13Z)); PC(22:6(4Z,7Z,10Z,13E,15E,19Z)-OH(17)/22:2(13Z,16Z)); PC(22:6(4Z,7Z,10Z,13E,15E,19Z)-OH(17)/22:3(10Z,13Z,16Z)); PC(22:6(4Z,7Z,10Z,13E,15E,19Z)-OH(17)/22:4(7Z,10Z,13Z,16Z)); PC(22:6(4Z,7Z,10Z,13E,15E,19Z)-OH(17)/22:5(4Z,7Z,10Z,13Z,16Z)); PC(22:6(4Z,7Z,10Z,13E,15E,19Z)-OH(17)/22:5(7Z,10Z,13Z,16Z,19Z)); PC(22:6(4Z,7Z,10Z,13E,15E,19Z)-OH(17)/22:6(4Z,7Z,10Z,13Z,16Z,19Z)); PC(22:6(4Z,7Z,10Z,13E,15E,19Z)-OH(17)/24:0); PC(22:6(4Z,7Z,10Z,13E,15E,19Z)-OH(17)/24:1(15Z)); PC(22:6(4Z,7Z,10Z,13E,15E,19Z)-OH(17)/2:0); PC(22:6(4Z,7Z,10Z,13E,15E,19Z)-OH(17)/DiMe(11,3)); PC(22:6(4Z,7Z,10Z,13E,15E,19Z)-OH(17)/DiMe(11,5)); PC(22:6(4Z,7Z,10Z,13E,15E,19Z)-OH(17)/DiMe(13,5)); PC(22:6(4Z,7Z,10Z,13E,15E,19Z)-OH(17)/DiMe(9,3)); PC(22:6(4Z,7Z,10Z,13E,15E,19Z)-OH(17)/DiMe(9,5)); PC(22:6(4Z,7Z,10Z,13E,15E,19Z)-OH(17)/P-16:0); PC(22:6(4Z,7Z,10Z,13E,15E,19Z)-OH(17)/P-18:0); PC(22:6(4Z,7Z,10Z,13E,15E,19Z)-OH(17)/P-18:1(11Z)); PC(22:6(4Z,7Z,10Z,13E,15E,19Z)-OH(17)/P-18:1(9Z)); PC(22:6(4Z,7Z,10Z,13Z,16Z,19Z)/18:1(12Z)-2OH(9,10)); PC(22:6(4Z,7Z,10Z,13Z,16Z,19Z)/18:1(12Z)-O(9S,10R)); PC(22:6(4Z,7Z,10Z,13Z,16Z,19Z)/18:1(9Z)-O(12,13)); PC(22:6(4Z,7Z,10Z,13Z,16Z,19Z)/18:2(10E,12Z)+=O(9)); PC(22:6(4Z,7Z,10Z,13Z,16Z,19Z)/18:2(9Z,11E)+=O(13)); PC(22:6(4Z,7Z,10Z,13Z,16Z,19Z)/18:3(10,12,15)-OH(9)); PC(22:6(4Z,7Z,10Z,13Z,16Z,19Z)/18:3(9,11,15)-OH(13)); PC(22:6(4Z,7Z,10Z,13Z,16Z,19Z)/20:3(5Z,11Z,14Z)-O(8,9)); PC(22:6(4Z,7Z,10Z,13Z,16Z,19Z)/20:3(5Z,8Z,11Z)-O(14R,15S)); PC(22:6(4Z,7Z,10Z,13Z,16Z,19Z)/20:3(5Z,8Z,14Z)-O(11S,12R)); PC(22:6(4Z,7Z,10Z,13Z,16Z,19Z)/20:3(6,8,11)-OH(5)); PC(22:6(4Z,7Z,10Z,13Z,16Z,19Z)/20:3(8Z,11Z,14Z)-2OH(5,6)); PC(22:6(4Z,7Z,10Z,13Z,16Z,19Z)/20:3(8Z,11Z,14Z)-O(5,6)); PC(22:6(4Z,7Z,10Z,13Z,16Z,19Z)/20:4(5E,8Z,12Z,14Z)-OH(11R)); PC(22:6(4Z,7Z,10Z,13Z,16Z,19Z)/20:4(5Z,7E,11Z,14Z)-OH(9)); PC(22:6(4Z,7Z,10Z,13Z,16Z,19Z)/20:4(5Z,8Z,10E,14Z)-OH(12S)); PC(22:6(4Z,7Z,10Z,13Z,16Z,19Z)/20:4(5Z,8Z,11Z,13E)+=O(15)); PC(22:6(4Z,7Z,10Z,13Z,16Z,19Z)/20:4(5Z,8Z,11Z,13E)-OH(15S)); PC(22:6(4Z,7Z,10Z,13Z,16Z,19Z)/20:4(5Z,8Z,11Z,14Z)-OH(16R)); PC(22:6(4Z,7Z,10Z,13Z,16Z,19Z)/20:4(5Z,8Z,11Z,14Z)-OH(17)); PC(22:6(4Z,7Z,10Z,13Z,16Z,19Z)/20:4(5Z,8Z,11Z,14Z)-OH(18R)); PC(22:6(4Z,7Z,10Z,13Z,16Z,19Z)/20:4(5Z,8Z,11Z,14Z)-OH(19S)); PC(22:6(4Z,7Z,10Z,13Z,16Z,19Z)/20:4(5Z,8Z,11Z,14Z)-OH(20)); PC(22:6(4Z,7Z,10Z,13Z,16Z,19Z)/20:4(6E,8Z,11Z,13E)-2OH(5S,15S)); PC(22:6(4Z,7Z,10Z,13Z,16Z,19Z)/20:4(6E,8Z,11Z,14Z)+=O(5)); PC(22:6(4Z,7Z,10Z,13Z,16Z,19Z)/20:4(6E,8Z,11Z,14Z)-OH(5S)); PC(22:6(4Z,7Z,10Z,13Z,16Z,19Z)/20:4(6Z,8E,10E,14Z)-2OH(5S,12R)); PC(22:6(4Z,7Z,10Z,13Z,16Z,19Z)/20:4(7E,9E,11Z,13E)-3OH(5S,6R,15S)); PC(22:6(4Z,7Z,10Z,13Z,16Z,19Z)/20:4(8Z,11Z,14Z,17Z)-2OH(5S,6R)); PC(22:6(4Z,7Z,10Z,13Z,16Z,19Z)/20:5(5Z,8Z,10E,14Z,17Z)-OH(12)); PC(22:6(4Z,7Z,10Z,13Z,16Z,19Z)/20:5(5Z,8Z,11Z,14Z,16E)-OH(18)); PC(22:6(4Z,7Z,10Z,13Z,16Z,19Z)/20:5(5Z,8Z,11Z,14Z,16E)-OH(18R)); PC(22:6(4Z,7Z,10Z,13Z,16Z,19Z)/20:5(6E,8Z,11Z,14Z,17Z)-OH(5)); PC(22:6(4Z,7Z,10Z,13Z,16Z,19Z)/20:5(7Z,9Z,11E,13E,17Z)-3OH(5,6,15)); PC(22:6(4Z,7Z,10Z,13Z,16Z,19Z)/22:5(4Z,7Z,10Z,13Z,19Z)-O(16,17)); PC(22:6(4Z,7Z,10Z,13Z,16Z,19Z)/22:6(4Z,7Z,10Z,12E,16Z,19Z)-OH(14)); PC(22:6(4Z,7Z,10Z,13Z,16Z,19Z)/22:6(4Z,7Z,10Z,13E,15E,19Z)-OH(17)); PC(22:6(4Z,7Z,10Z,13Z,16Z,19Z)/22:6(4Z,7Z,11E,13Z,15E,19Z)-2OH(10S,17)); PC(22:6(4Z,7Z,10Z,13Z,16Z,19Z)/22:6(4Z,8Z,10Z,13Z,16Z,19Z)-OH(7)); PC(22:6(4Z,7Z,10Z,13Z,16Z,19Z)/22:6(5Z,7Z,10Z,13Z,16Z,19Z)-OH(4)); PC(22:6(4Z,7Z,10Z,13Z,16Z,19Z)/22:6(5Z,8E,10Z,13Z,15E,19Z)-2OH(7S, 17S)); PC(22:6(4Z,7Z,10Z,13Z,16Z,19Z)/5-iso PGF2VI); PC(22:6(4Z,7Z,10Z,13Z,16Z,19Z)/6 keto-PGF1alpha); PC(22:6(4Z,7Z,10Z,13Z,16Z,19Z)/LTE4); PC(22:6(4Z,7Z,10Z,13Z,16Z,19Z)/PGD1); PC(22:6(4Z,7Z,10Z,13Z,16Z,19Z)/PGD2); PC(22:6(4Z,7Z,10Z,13Z,16Z,19Z)/PGE1); PC(22:6(4Z,7Z,10Z,13Z,16Z,19Z)/PGE2); PC(22:6(4Z,7Z,10Z,13Z,16Z,19Z)/PGF1alpha); PC(22:6(4Z,7Z,10Z,13Z,16Z,19Z)/PGF2alpha); PC(22:6(4Z,7Z,10Z,13Z,16Z,19Z)/PGJ2); PC(22:6(4Z,7Z,10Z,13Z,16Z,19Z)/TXB2); PC(22:6(4Z,7Z,11E,13Z,15E,19Z)-2OH(10S,17)/14:0); PC(22:6(4Z,7Z,11E,13Z,15E,19Z)-2OH(10S,17)/14:1(9Z)); PC(22:6(4Z,7Z,11E,13Z,15E,19Z)-2OH(10S,17)/15:0); PC(22:6(4Z,7Z,11E,13Z,15E,19Z)-2OH(10S,17)/16:0); PC(22:6(4Z,7Z,11E,13Z,15E,19Z)-2OH(10S,17)/16:1(9Z)); PC(22:6(4Z,7Z,11E,13Z,15E,19Z)-2OH(10S,17)/17:0); PC(22:6(4Z,7Z,11E,13Z,15E,19Z)-2OH(10S,17)/18:0); PC(22:6(4Z,7Z,11E,13Z,15E,19Z)-2OH(10S,17)/18:1(11Z)); PC(22:6(4Z,7Z,11E,13Z,15E,19Z)-2OH(10S,17)/18:1(9Z)); PC(22:6(4Z,7Z,11E,13Z,15E,19Z)-2OH(10S,17)/18:2(9Z,12Z)); PC(22:6(4Z,7Z,11E,13Z,15E,19Z)-2OH(10S,17)/18:3(6Z,9Z,12Z)); PC(22:6(4Z,7Z,11E,13Z,15E,19Z)-2OH(10S,17)/18:3(9Z,12Z,15Z)); PC(22:6(4Z,7Z,11E,13Z,15E,19Z)-2OH(10S,17)/18:4(6Z,9Z,12Z,15Z)); PC(22:6(4Z,7Z,11E,13Z,15E,19Z)-2OH(10S,17)/20:0); PC(22:6(4Z,7Z,11E,13Z,15E,19Z)-2OH(10S,17)/20:1(11Z)); PC(22:6(4Z,7Z,11E,13Z,15E,19Z)-2OH(10S,17)/20:2(11Z,14Z)); PC(22:6(4Z,7Z,11E,13Z,15E,19Z)-2OH(10S,17)/20:3(5Z,8Z,11Z)); PC(22:6(4Z,7Z,11E,13Z,15E,19Z)-2OH(10S,17)/20:3(8Z,11Z,14Z)); PC(22:6(4Z,7Z,11E,13Z,15E,19Z)-2OH(10S,17)/20:4(5Z,8Z,11Z,14Z)); PC(22:6(4Z,7Z,11E,13Z,15E,19Z)-2OH(10S,17)/20:4(8Z,11Z,14Z,17Z)); PC(22:6(4Z,7Z,11E,13Z,15E,19Z)-2OH(10S,17)/20:5(5Z,8Z,11Z,14Z,17Z)); PC(22:6(4Z,7Z,11E,13Z,15E,19Z)-2OH(10S,17)/22:0); PC(22:6(4Z,7Z,11E,13Z,15E,19Z)-2OH(10S,17)/22:1(13Z)); PC(22:6(4Z,7Z,11E,13Z,15E,19Z)-2OH(10S,17)/22:2(13Z,16Z)); PC(22:6(4Z,7Z,11E,13Z,15E,19Z)-2OH(10S,17)/22:3(10Z,13Z,16Z)); PC(22:6(4Z,7Z,11E,13Z,15E,19Z)-2OH(10S,17)/22:4(7Z,10Z,13Z,16Z)); PC(22:6(4Z,7Z,11E,13Z,15E,19Z)-2OH(10S,17)/22:5(4Z,7Z,10Z,13Z,16Z)); PC(22:6(4Z,7Z,11E,13Z,15E,19Z)-2OH(10S,17)/22:5(7Z,10Z,13Z,16Z,19Z)); PC(22:6(4Z,7Z,11E,13Z,15E,19Z)-2OH(10S,17)/22:6(4Z,7Z,10Z,13Z,16Z,19Z)); PC(22:6(4Z,7Z,11E,13Z,15E,19Z)-2OH(10S,17)/24:0); PC(22:6(4Z,7Z,11E,13Z,15E,19Z)-2OH(10S,17)/24:1(15Z)); PC(22:6(4Z,7Z,11E,13Z,15E,19Z)-2OH(10S,17)/2:0); PC(22:6(4Z,7Z,11E,13Z,15E,19Z)-2OH(10S,17)/DiMe(11,3)); PC(22:6(4Z,7Z,11E,13Z,15E,19Z)-2OH(10S,17)/DiMe(11,5)); PC(22:6(4Z,7Z,11E,13Z,15E,19Z)-2OH(10S,17)/DiMe(13,5)); PC(22:6(4Z,7Z,11E,13Z,15E,19Z)-2OH(10S,17)/DiMe(9,3)); PC(22:6(4Z,7Z,11E,13Z,15E,19Z)-2OH(10S,17)/DiMe(9,5)); PC(22:6(4Z,7Z,11E,13Z,15E,19Z)-2OH(10S,17)/P-16:0); PC(22:6(4Z,7Z,11E,13Z,15E,19Z)-2OH(10S,17)/P-18:0); PC(22:6(4Z,7Z,11E,13Z,15E,19Z)-2OH(10S,17)/P-18:1(11Z)); PC(22:6(4Z,7Z,11E,13Z,15E,19Z)-2OH(10S,17)/P-18:1(9Z)); PC(22:6(4Z,8Z,10Z,13Z,16Z,19Z)-OH(7)/14:0); PC(22:6(4Z,8Z,10Z,13Z,16Z,19Z)-OH(7)/14:1(9Z)); PC(22:6(4Z,8Z,10Z,13Z,16Z,19Z)-OH(7)/15:0); PC(22:6(4Z,8Z,10Z,13Z,16Z,19Z)-OH(7)/16:0); PC(22:6(4Z,8Z,10Z,13Z,16Z,19Z)-OH(7)/16:1(9Z)); PC(22:6(4Z,8Z,10Z,13Z,16Z,19Z)-OH(7)/17:0); PC(22:6(4Z,8Z,10Z,13Z,16Z,19Z)-OH(7)/18:0); PC(22:6(4Z,8Z,10Z,13Z,16Z,19Z)-OH(7)/18:1(11Z)); PC(22:6(4Z,8Z,10Z,13Z,16Z,19Z)-OH(7)/18:1(9Z)); PC(22:6(4Z,8Z,10Z,13Z,16Z,19Z)-OH(7)/18:2(9Z,12Z)); PC(22:6(4Z,8Z,10Z,13Z,16Z,19Z)-OH(7)/18:3(6Z,9Z,12Z)); PC(22:6(4Z,8Z,10Z,13Z,16Z,19Z)-OH(7)/18:3(9Z,12Z,15Z)); PC(22:6(4Z,8Z,10Z,13Z,16Z,19Z)-OH(7)/18:4(6Z,9Z,12Z,15Z)); PC(22:6(4Z,8Z,10Z,13Z,16Z,19Z)-OH(7)/20:0); PC(22:6(4Z,8Z,10Z,13Z,16Z,19Z)-OH(7)/20:1(11Z)); PC(22:6(4Z,8Z,10Z,13Z,16Z,19Z)-OH(7)/20:2(11Z,14Z)); PC(22:6(4Z,8Z,10Z,13Z,16Z,19Z)-OH(7)/20:3(5Z,8Z,11Z)); PC(22:6(4Z,8Z,10Z,13Z,16Z,19Z)-OH(7)/20:3(8Z,11Z,14Z)); PC(22:6(4Z,8Z,10Z,13Z,16Z,19Z)-OH(7)/20:4(5Z,8Z,11Z,14Z)); PC(22:6(4Z,8Z,10Z,13Z,16Z,19Z)-OH(7)/20:4(8Z,11Z,14Z,17Z)); PC(22:6(4Z,8Z,10Z,13Z,16Z,19Z)-OH(7)/20:5(5Z,8Z,11Z,14Z,17Z)); PC(22:6(4Z,8Z,10Z,13Z,16Z,19Z)-OH(7)/22:0); PC(22:6(4Z,8Z,10Z,13Z,16Z,19Z)-OH(7)/22:1(13Z)); PC(22:6(4Z,8Z,10Z,13Z,16Z,19Z)-OH(7)/22:2(13Z,16Z)); PC(22:6(4Z,8Z,10Z,13Z,16Z,19Z)-OH(7)/22:3(10Z,13Z,16Z)); PC(22:6(4Z,8Z,10Z,13Z,16Z,19Z)-OH(7)/22:4(7Z,10Z,13Z,16Z)); PC(22:6(4Z,8Z,10Z,13Z,16Z,19Z)-OH(7)/22:5(4Z,7Z,10Z,13Z,16Z)); PC(22:6(4Z,8Z,10Z,13Z,16Z,19Z)-OH(7)/22:5(7Z,10Z,13Z,16Z,19Z)); PC(22:6(4Z,8Z,10Z,13Z,16Z,19Z)-OH(7)/22:6(4Z,7Z,10Z,13Z,16Z,19Z)); PC(22:6(4Z,8Z,10Z,13Z,16Z,19Z)-OH(7)/24:0); PC(22:6(4Z,8Z,10Z,13Z,16Z,19Z)-OH(7)/24:1(15Z)); PC(22:6(4Z,8Z,10Z,13Z,16Z,19Z)-OH(7)/2:0); PC(22:6(4Z,8Z,10Z,13Z,16Z,19Z)-OH(7)/DiMe(11,3)); PC(22:6(4Z,8Z,10Z,13Z,16Z,19Z)-OH(7)/DiMe(11,5)); PC(22:6(4Z,8Z,10Z,13Z,16Z,19Z)-OH(7)/DiMe(13,5)); PC(22:6(4Z,8Z,10Z,13Z,16Z,19Z)-OH(7)/DiMe(9,3)); PC(22:6(4Z,8Z,10Z,13Z,16Z,19Z)-OH(7)/DiMe(9,5)); PC(22:6(4Z,8Z,10Z,13Z,16Z,19Z)-OH(7)/P-16:0); PC(22:6(4Z,8Z,10Z,13Z,16Z,19Z)-OH(7)/P-18:0); PC(22:6(4Z,8Z,10Z,13Z,16Z,19Z)-OH(7)/P-18:1(11Z)); PC(22:6(4Z,8Z,10Z,13Z,16Z,19Z)-OH(7)/P-18:1(9Z)); PC(22:6(5Z,7Z,10Z,13Z,16Z,19Z)-OH(4)/14:0); PC(22:6(5Z,7Z,10Z,13Z,16Z,19Z)-OH(4)/14:1(9Z)); PC(22:6(5Z,7Z,10Z,13Z,16Z,19Z)-OH(4)/15:0); PC(22:6(5Z,7Z,10Z,13Z,16Z,19Z)-OH(4)/16:0); PC(22:6(5Z,7Z,10Z,13Z,16Z,19Z)-OH(4)/16:1(9Z)); PC(22:6(5Z,7Z,10Z,13Z,16Z,19Z)-OH(4)/17:0); PC(22:6(5Z,7Z,10Z,13Z,16Z,19Z)-OH(4)/18:0); PC(22:6(5Z,7Z,10Z,13Z,16Z,19Z)-OH(4)/18:1(11Z)); PC(22:6(5Z,7Z,10Z,13Z,16Z,19Z)-OH(4)/18:1(9Z)); PC(22:6(5Z,7Z,10Z,13Z,16Z,19Z)-OH(4)/18:2(9Z,12Z)); PC(22:6(5Z,7Z,10Z,13Z,16Z,19Z)-OH(4)/18:3(6Z,9Z,12Z)); PC(22:6(5Z,7Z,10Z,13Z,16Z,19Z)-OH(4)/18:3(9Z,12Z,15Z)); PC(22:6(5Z,7Z,10Z,13Z,16Z,19Z)-OH(4)/18:4(6Z,9Z,12Z,15Z)); PC(22:6(5Z,7Z,10Z,13Z,16Z,19Z)-OH(4)/20:0); PC(22:6(5Z,7Z,10Z,13Z,16Z,19Z)-OH(4)/20:1(11Z)); PC(22:6(5Z,7Z,10Z,13Z,16Z,19Z)-OH(4)/20:2(11Z,14Z)); PC(22:6(5Z,7Z,10Z,13Z,16Z,19Z)-OH(4)/20:3(5Z,8Z,11Z)); PC(22:6(5Z,7Z,10Z,13Z,16Z,19Z)-OH(4)/20:3(8Z,11Z,14Z)); PC(22:6(5Z,7Z,10Z,13Z,16Z,19Z)-OH(4)/20:4(5Z,8Z,11Z,14Z)); PC(22:6(5Z,7Z,10Z,13Z,16Z,19Z)-OH(4)/20:4(8Z,11Z,14Z,17Z)); PC(22:6(5Z,7Z,10Z,13Z,16Z,19Z)-OH(4)/20:5(5Z,8Z,11Z,14Z,17Z)); PC(22:6(5Z,7Z,10Z,13Z,16Z,19Z)-OH(4)/22:0); PC(22:6(5Z,7Z,10Z,13Z,16Z,19Z)-OH(4)/22:1(13Z)); PC(22:6(5Z,7Z,10Z,13Z,16Z,19Z)-OH(4)/22:2(13Z,16Z)); PC(22:6(5Z,7Z,10Z,13Z,16Z,19Z)-OH(4)/22:3(10Z,13Z,16Z)); PC(22:6(5Z,7Z,10Z,13Z,16Z,19Z)-OH(4)/22:4(7Z,10Z,13Z,16Z)); PC(22:6(5Z,7Z,10Z,13Z,16Z,19Z)-OH(4)/22:5(4Z,7Z,10Z,13Z,16Z)); PC(22:6(5Z,7Z,10Z,13Z,16Z,19Z)-OH(4)/22:5(7Z,10Z,13Z,16Z,19Z)); PC(22:6(5Z,7Z,10Z,13Z,16Z,19Z)-OH(4)/22:6(4Z,7Z,10Z,13Z,16Z,19Z)); PC(22:6(5Z,7Z,10Z,13Z,16Z,19Z)-OH(4)/24:0); PC(22:6(5Z,7Z,10Z,13Z,16Z,19Z)-OH(4)/24:1(15Z)); PC(22:6(5Z,7Z,10Z,13Z,16Z,19Z)-OH(4)/2:0); PC(22:6(5Z,7Z,10Z,13Z,16Z,19Z)-OH(4)/DiMe(11,3)); PC(22:6(5Z,7Z,10Z,13Z,16Z,19Z)-OH(4)/DiMe(11,5)); PC(22:6(5Z,7Z,10Z,13Z,16Z,19Z)-OH(4)/DiMe(13,5)); PC(22:6(5Z,7Z,10Z,13Z,16Z,19Z)-OH(4)/DiMe(9,3)); PC(22:6(5Z,7Z,10Z,13Z,16Z,19Z)-OH(4)/DiMe(9,5)); PC(22:6(5Z,7Z,10Z,13Z,16Z,19Z)-OH(4)/P-16:0); PC(22:6(5Z,7Z,10Z,13Z,16Z,19Z)-OH(4)/P-18:0); PC(22:6(5Z,7Z,10Z,13Z,16Z,19Z)-OH(4)/P-18:1(11Z)); PC(22:6(5Z,7Z,10Z,13Z,16Z,19Z)-OH(4)/P-18:1(9Z)); PC(22:6(5Z,8E,10Z,13Z,15E,19Z)-2OH(7S, 17S)/14:0); PC(22:6(5Z,8E,10Z,13Z,15E,19Z)-2OH(7S, 17S)/14:1(9Z)); PC(22:6(5Z,8E,10Z,13Z,15E,19Z)-2OH(7S, 17S)/15:0); PC(22:6(5Z,8E,10Z,13Z,15E,19Z)-2OH(7S, 17S)/16:0); PC(22:6(5Z,8E,10Z,13Z,15E,19Z)-2OH(7S, 17S)/16:1(9Z)); PC(22:6(5Z,8E,10Z,13Z,15E,19Z)-2OH(7S, 17S)/17:0); PC(22:6(5Z,8E,10Z,13Z,15E,19Z)-2OH(7S, 17S)/18:0); PC(22:6(5Z,8E,10Z,13Z,15E,19Z)-2OH(7S, 17S)/18:1(11Z)); PC(22:6(5Z,8E,10Z,13Z,15E,19Z)-2OH(7S, 17S)/18:1(9Z)); PC(22:6(5Z,8E,10Z,13Z,15E,19Z)-2OH(7S, 17S)/18:2(9Z,12Z)); PC(22:6(5Z,8E,10Z,13Z,15E,19Z)-2OH(7S, 17S)/18:3(6Z,9Z,12Z)); PC(22:6(5Z,8E,10Z,13Z,15E,19Z)-2OH(7S, 17S)/18:3(9Z,12Z,15Z)); PC(22:6(5Z,8E,10Z,13Z,15E,19Z)-2OH(7S, 17S)/18:4(6Z,9Z,12Z,15Z)); PC(22:6(5Z,8E,10Z,13Z,15E,19Z)-2OH(7S, 17S)/20:0); PC(22:6(5Z,8E,10Z,13Z,15E,19Z)-2OH(7S, 17S)/20:1(11Z)); PC(22:6(5Z,8E,10Z,13Z,15E,19Z)-2OH(7S, 17S)/20:2(11Z,14Z)); PC(22:6(5Z,8E,10Z,13Z,15E,19Z)-2OH(7S, 17S)/20:3(5Z,8Z,11Z)); PC(22:6(5Z,8E,10Z,13Z,15E,19Z)-2OH(7S, 17S)/20:3(8Z,11Z,14Z)); PC(22:6(5Z,8E,10Z,13Z,15E,19Z)-2OH(7S, 17S)/20:4(5Z,8Z,11Z,14Z)); PC(22:6(5Z,8E,10Z,13Z,15E,19Z)-2OH(7S, 17S)/20:4(8Z,11Z,14Z,17Z)); PC(22:6(5Z,8E,10Z,13Z,15E,19Z)-2OH(7S, 17S)/20:5(5Z,8Z,11Z,14Z,17Z)); PC(22:6(5Z,8E,10Z,13Z,15E,19Z)-2OH(7S, 17S)/22:0); PC(22:6(5Z,8E,10Z,13Z,15E,19Z)-2OH(7S, 17S)/22:1(13Z)); PC(22:6(5Z,8E,10Z,13Z,15E,19Z)-2OH(7S, 17S)/22:2(13Z,16Z)); PC(22:6(5Z,8E,10Z,13Z,15E,19Z)-2OH(7S, 17S)/22:3(10Z,13Z,16Z)); PC(22:6(5Z,8E,10Z,13Z,15E,19Z)-2OH(7S, 17S)/22:4(7Z,10Z,13Z,16Z)); PC(22:6(5Z,8E,10Z,13Z,15E,19Z)-2OH(7S, 17S)/22:5(4Z,7Z,10Z,13Z,16Z)); PC(22:6(5Z,8E,10Z,13Z,15E,19Z)-2OH(7S, 17S)/22:5(7Z,10Z,13Z,16Z,19Z)); PC(22:6(5Z,8E,10Z,13Z,15E,19Z)-2OH(7S, 17S)/22:6(4Z,7Z,10Z,13Z,16Z,19Z)); PC(22:6(5Z,8E,10Z,13Z,15E,19Z)-2OH(7S, 17S)/24:0); PC(22:6(5Z,8E,10Z,13Z,15E,19Z)-2OH(7S, 17S)/24:1(15Z)); PC(22:6(5Z,8E,10Z,13Z,15E,19Z)-2OH(7S, 17S)/2:0); PC(22:6(5Z,8E,10Z,13Z,15E,19Z)-2OH(7S, 17S)/DiMe(11,3)); PC(22:6(5Z,8E,10Z,13Z,15E,19Z)-2OH(7S, 17S)/DiMe(11,5)); PC(22:6(5Z,8E,10Z,13Z,15E,19Z)-2OH(7S, 17S)/DiMe(13,5)); PC(22:6(5Z,8E,10Z,13Z,15E,19Z)-2OH(7S, 17S)/DiMe(9,3)); PC(22:6(5Z,8E,10Z,13Z,15E,19Z)-2OH(7S, 17S)/DiMe(9,5)); PC(22:6(5Z,8E,10Z,13Z,15E,19Z)-2OH(7S, 17S)/P-16:0); PC(22:6(5Z,8E,10Z,13Z,15E,19Z)-2OH(7S, 17S)/P-18:0); PC(22:6(5Z,8E,10Z,13Z,15E,19Z)-2OH(7S, 17S)/P-18:1(11Z)); PC(22:6(5Z,8E,10Z,13Z,15E,19Z)-2OH(7S, 17S)/P-18:1(9Z)); PC(24:0/18:1(12Z)-2OH(9,10)); PC(24:0/18:1(12Z)-O(9S,10R)); PC(24:0/18:1(9Z)-O(12,13)); PC(24:0/18:2(10E,12Z)+=O(9)); PC(24:0/18:2(9Z,11E)+=O(13)); PC(24:0/18:3(10,12,15)-OH(9)); PC(24:0/18:3(9,11,15)-OH(13)); PC(24:0/20:3(5Z,11Z,14Z)-O(8,9)); PC(24:0/20:3(5Z,8Z,11Z)-O(14R,15S)); PC(24:0/20:3(5Z,8Z,14Z)-O(11S,12R)); PC(24:0/20:3(6,8,11)-OH(5)); PC(24:0/20:3(8Z,11Z,14Z)-2OH(5,6)); PC(24:0/20:3(8Z,11Z,14Z)-O(5,6)); PC(24:0/20:4(5E,8Z,12Z,14Z)-OH(11R)); PC(24:0/20:4(5Z,7E,11Z,14Z)-OH(9)); PC(24:0/20:4(5Z,8Z,10E,14Z)-OH(12S)); PC(24:0/20:4(5Z,8Z,11Z,13E)+=O(15)); PC(24:0/20:4(5Z,8Z,11Z,13E)-OH(15S)); PC(24:0/20:4(5Z,8Z,11Z,14Z)-OH(16R)); PC(24:0/20:4(5Z,8Z,11Z,14Z)-OH(17)); PC(24:0/20:4(5Z,8Z,11Z,14Z)-OH(18R)); PC(24:0/20:4(5Z,8Z,11Z,14Z)-OH(19S)); PC(24:0/20:4(5Z,8Z,11Z,14Z)-OH(20)); PC(24:0/20:4(6E,8Z,11Z,13E)-2OH(5S,15S)); PC(24:0/20:4(6E,8Z,11Z,14Z)+=O(5)); PC(24:0/20:4(6E,8Z,11Z,14Z)-OH(5S)); PC(24:0/20:4(6Z,8E,10E,14Z)-2OH(5S,12R)); PC(24:0/20:4(7E,9E,11Z,13E)-3OH(5S,6R,15S)); PC(24:0/20:4(8Z,11Z,14Z,17Z)-2OH(5S,6R)); PC(24:0/20:5(5Z,8Z,10E,14Z,17Z)-OH(12)); PC(24:0/20:5(5Z,8Z,11Z,14Z,16E)-OH(18)); PC(24:0/20:5(5Z,8Z,11Z,14Z,16E)-OH(18R)); PC(24:0/20:5(6E,8Z,11Z,14Z,17Z)-OH(5)); PC(24:0/20:5(7Z,9Z,11E,13E,17Z)-3OH(5,6,15)); PC(24:0/22:5(4Z,7Z,10Z,13Z,19Z)-O(16,17)); PC(24:0/22:6(4Z,7Z,10Z,12E,16Z,19Z)-OH(14)); PC(24:0/22:6(4Z,7Z,10Z,13E,15E,19Z)-OH(17)); PC(24:0/22:6(4Z,7Z,11E,13Z,15E,19Z)-2OH(10S,17)); PC(24:0/22:6(4Z,8Z,10Z,13Z,16Z,19Z)-OH(7)); PC(24:0/22:6(5Z,7Z,10Z,13Z,16Z,19Z)-OH(4)); PC(24:0/22:6(5Z,8E,10Z,13Z,15E,19Z)-2OH(7S, 17S)); PC(24:0/5-iso PGF2VI); PC(24:0/6 keto-PGF1alpha); PC(24:0/LTE4); PC(24:0/PGD1); PC(24:0/PGD2); PC(24:0/PGE1); PC(24:0/PGE2); PC(24:0/PGF1alpha); PC(24:0/PGF2alpha); PC(24:0/PGJ2); PC(24:0/TXB2); PC(24:1(15Z)/18:1(12Z)-2OH(9,10)); PC(24:1(15Z)/18:1(12Z)-O(9S,10R)); PC(24:1(15Z)/18:1(9Z)-O(12,13)); PC(24:1(15Z)/18:2(10E,12Z)+=O(9)); PC(24:1(15Z)/18:2(9Z,11E)+=O(13)); PC(24:1(15Z)/18:3(10,12,15)-OH(9)); PC(24:1(15Z)/18:3(9,11,15)-OH(13)); PC(24:1(15Z)/20:3(5Z,11Z,14Z)-O(8,9)); PC(24:1(15Z)/20:3(5Z,8Z,11Z)-O(14R,15S)); PC(24:1(15Z)/20:3(5Z,8Z,14Z)-O(11S,12R)); PC(24:1(15Z)/20:3(6,8,11)-OH(5)); PC(24:1(15Z)/20:3(8Z,11Z,14Z)-2OH(5,6)); PC(24:1(15Z)/20:3(8Z,11Z,14Z)-O(5,6)); PC(24:1(15Z)/20:4(5E,8Z,12Z,14Z)-OH(11R)); PC(24:1(15Z)/20:4(5Z,7E,11Z,14Z)-OH(9))